Lactobacillus plantarum strain SF15C (Tjmoutinho/Lactobacillus): Arginine and proline metabolism
Organism: Lactiplantibacillus plantarum
21 reactions and 17 genes.
The model file names no subsystems; reactions are grouped by the subsystem or pathway that their identifiers have in BiGG, VMH, KEGG or MetaCyc, so a group may be only a fragment of its pathway.

1. Creatinine iminohydrolase (rxn02090_c), EC 3.5.4.1, 3.5.4.21
   H2O + H+ + Creatinine ⇌ NH3 + N-Methylhydantoin  (cytosol)
   Genes: 1590_._595_._peg_._1759

2. 1-Pyrroline-4-hydroxy-2-carboxylate aminohydrolase (decyclizing) (rxn01635_c), EC 3.5.4.22
   NH3 + 2,5-Dioxopentanoate → H2O + H+ + 1-Pyrroline-4-hydroxy-2-carboxylate  (cytosol)
   Genes: 1590_._595_._peg_._1757

3. gamma-glutamyl-gamma aminobutyric acid dehydrogenase (rxn05127_c), EC 1.2.1.-
   H2O + NADP + gamma-glutamyl-gamma-butyraldehyde → NADPH + 2 H+ + gamma-Glutamyl-GABA  (cytosol)
   Genes: 1590_._595_._peg_._913

4. N2-Acetyl-L-ornithine:2-oxoglutarate aminotransferase (rxn01637_c), EC 2.6.1.11
   2-Oxoglutarate + N-Acetylornithine ⇌ L-Glutamate + 2-Acetamido-5-oxopentanoate  (cytosol)
   Genes: 1590_._595_._peg_._1439

5. ATP:L-glutamate 5-phosphotransferase (rxn00179_c), EC 2.7.2.11
   ATP + L-Glutamate ⇌ ADP + L-Glutamyl 5-phosphate  (cytosol)
   Genes: 1590_._595_._peg_._2922

6. L-glutamate-5-semialdehyde:NADP+ 5-oxidoreductase (phosphorylating) (rxn02373_c), EC 1.2.1.41
   NADPH + H+ + L-Glutamyl 5-phosphate → NADP + Phosphate + L-Glutamate5-semialdehyde  (cytosol)
   Genes: 1590_._595_._peg_._2923

7. L-glutamate 5-semialdehyde dehydratase (spontaneous) (rxn02374_c)
   L-Glutamate5-semialdehyde → H2O + H+ + 1-Pyrroline-5-carboxylate  (cytosol)

8. L-Proline:NADP+ 5-oxidoreductase (rxn00931_c), EC 1.5.1.2
   NADP + L-Proline ⇌ NADPH + 2 H+ + 1-Pyrroline-5-carboxylate  (cytosol)
   Genes: 1590_._595_._peg_._1747

9. L-Proline:NAD+ 5-oxidoreductase (rxn00929_c), EC 1.5.1.2
   NAD + L-Proline ⇌ NADH + 2 H+ + 1-Pyrroline-5-carboxylate  (cytosol)
   Genes: 1590_._595_._peg_._1747

10. Acetyl-CoA:L-glutamate N-acetyltransferase (rxn00192_c), EC 2.3.1.1
   Acetyl-CoA + L-Glutamate → CoA + H+ + N-Acetyl-L-glutamate  (cytosol)
   Genes: 1590_._595_._peg_._1437

11. N2-Acetyl-L-ornithine:L-glutamate N-acetyltransferase (rxn01636_c), EC 2.3.1.35
   L-Glutamate + N-Acetylornithine ⇌ Ornithine + N-Acetyl-L-glutamate  (cytosol)
   Genes: 1590_._595_._peg_._1437

12. L-ornithine carboxy-lyase (putrescine-forming) (rxn00470_c), EC 4.1.1.17
   Ornithine + H+ → CO2 + Putrescine  (cytosol)
   Genes: 1590_._595_._peg_._611

13. L-Arginine:4-aminobutanoate amidinotransferase (rxn01461_c), EC 2.1.4.1
   L-Arginine + GABA ⇌ Ornithine + 4-Guanidinobutanoate  (cytosol)
   Genes: 1590_._595_._peg_._2832

14. Carbamoyl-phosphate:L-ornithine carbamoyltransferase (rxn01019_c), EC 2.1.3.3
   Ornithine + Carbamoylphosphate → Phosphate + H+ + Citrulline  (cytosol)
   Genes: 1590_._595_._peg_._1440

15. ATP:N-acetyl-L-glutamate 5-phosphotransferase (rxn01917_c), EC 2.7.2.8
   ATP + N-Acetyl-L-glutamate ⇌ ADP + n-acetylglutamyl-phosphate  (cytosol)
   Genes: 1590_._595_._peg_._1438 or 1590_._595_._peg_._1438

16. N-acetyl-L-glutamate-5-semialdehyde:NADP+ 5-oxidoreductase (phosphrylating) (rxn02465_c), EC 1.2.1.38
   NADPH + H+ + n-acetylglutamyl-phosphate → NADP + Phosphate + 2-Acetamido-5-oxopentanoate  (cytosol)
   Genes: 1590_._595_._peg_._1436

17. 4-Guanidinobutanamide amidohydrolase (rxn02275_c), EC 3.5.1.4
   H2O + 4-Guanidinobutanamide → NH3 + 4-Guanidinobutanoate  (cytosol)
   Genes: 1590_._595_._peg_._1363

18. carbamoyl-phosphate:N2-acetyl-L-ornithine carbamoyltransferase (rxn05012_c), EC 2.1.3.9
   Carbamoylphosphate + N-Acetylornithine → Phosphate + H+ + N-Acetyl-L-citrulline  (cytosol)
   Genes: 1590_._595_._peg_._2424 or 1590_._595_._peg_._2831

19. 4-Aminobutyraldehyde:NAD+ oxidoreductase (rxn01459_c), EC 1.2.1.3
   H2O + NADP + 4-Aminobutanal → NADPH + 2 H+ + GABA  (cytosol)
   Genes: 1590_._595_._peg_._2947

20. 4-aminobutanal:NAD+ 1-oxidoreductase (rxn01851_c), EC 1.2.1.-, 1.2.1.19, 1.2.1.3
   H2O + NAD + 4-Aminobutanal → NADH + 2 H+ + GABA  (cytosol)
   Genes: 1590_._595_._peg_._2947 or 1590_._595_._peg_._913

21. rxn05126 (rxn05126_c), EC 1.2.1.-
   H2O + NAD + gamma-glutamyl-gamma-butyraldehyde → NADH + 2 H+ + gamma-Glutamyl-GABA  (cytosol)
   Genes: 1590_._595_._peg_._913

Genes: 1590_._595_._peg_._2922, 1590_._595_._peg_._1437, 1590_._595_._peg_._1759, 1590_._595_._peg_._611, 1590_._595_._peg_._1757, 1590_._595_._peg_._913, 1590_._595_._peg_._1439, 1590_._595_._peg_._1363, 1590_._595_._peg_._1438, 1590_._595_._peg_._1747, 1590_._595_._peg_._2424, 1590_._595_._peg_._2831, 1590_._595_._peg_._2832, 1590_._595_._peg_._2947, 1590_._595_._peg_._2923, 1590_._595_._peg_._1436, 1590_._595_._peg_._1440